# Cardiolipin Biosynthesis CL(18:2(9Z,11Z)/18:2(9Z,11Z)/18:1(9Z)/18:2(9Z,12Z)) (SMP0216534)

Organism: Homo sapiens
Category: Metabolic

## Description
Cardiolipin (CL) is an important component of the inner mitochondrial membrane where it constitutes about 20% of the total lipid composition. It is essential for the optimal function of numerous enzymes that are involved in mitochondrial energy metabolism (Wikipedia). Cardiolipin biosynthesis occurs mainly in the mitochondria, but there also exists an alternative synthesis route for CDP-diacylglycerol that takes place in the endoplasmic reticulum. This second route may supplement this pathway. All membrane-localized enzymes are coloured dark green in the image. First, dihydroxyacetone phosphate (or glycerone phosphate) from glycolysis is used by the cytosolic enzyme glycerol-3-phosphate dehydrogenase [NAD(+)] to synthesize sn-glycerol 3-phosphate. Second, the mitochondrial outer membrane enzyme glycerol-3-phosphate acyltransferase esterifies an acyl-group to the sn-1 position of sn-glycerol 3-phosphate to form 1-acyl-sn-glycerol 3-phosphate (lysophosphatidic acid or LPA). Third, the enzyme 1-acyl-sn-glycerol-3-phosphate acyltransferase converts LPA into phosphatidic acid (PA or 1,2-diacyl-sn-glycerol 3-phosphate) by esterifying an acyl-group to the sn-2 position of the glycerol backbone. PA is then transferred to the inner mitochondrial membrane to continue cardiolipin synthesis. Fourth, magnesium-dependent phosphatidate cytidylyltransferase catalyzes the conversion of PA into CDP-diacylglycerol. Fifth, CDP-diacylglycerol--glycerol-3-phosphate 3-phosphatidyltransferase synthesizes phosphatidylglycerophosphate (PGP). Sixth, phosphatidylglycerophosphatase and protein-tyrosine phosphatase dephosphorylates PGP to form phosphatidylglycerol (PG). Last, cardiolipin synthase catalyzes the synthesis of cardiolipin by transferring a phosphatidyl group from a second CDP-diacylglycerol to PG. It requires a divalent metal cation cofactor.

## Proteins
Glycerol-3-phosphate dehydrogenase [NAD(+)], cytoplasmic (GPD1, P21695); 1-Acyl-sn-glycerol-3-phosphate acyltransferase epsilon (AGPAT5, Q9NUQ2); Phosphatidate cytidylyltransferase 2 (CDS2, O95674); CDP-diacylglycerol--glycerol-3-phosphate 3-phosphatidyltransferase, mitochondrial (PGS1, Q32NB8); Phosphatidylglycerophosphatase and protein-tyrosine phosphatase 1 (PTPMT1, Q8WUK0); Cardiolipin synthase (CRLS1, Q9UJA2); Glycerol-3-phosphate acyltransferase

## Genes in the diagram
GPAM

## Metabolites
(9Z,11Z)-Octadecadienoyl-CoA; CDP-DG(18:1(9Z)/18:2(9Z,12Z)); CDP-DG(18:2(9Z,11Z)/18:2(9Z,11Z)); Coenzyme A; Cytidine monophosphate; Cytidine triphosphate; Dihydroxyacetone phosphate; Glycerol 3-phosphate; Hydrogen Ion; NAD; NADH; PG(16:0/16:0); Phosphate; Pyrophosphate; Water

## Reactions among these elements
1. Dihydroxyacetone phosphate + NADH => Glycerol 3-phosphate + NAD; catalysed by Glycerol-3-phosphate dehydrogenase [NAD(+)], cytoplasmic (GPD1)

## References
PMID 16678169, PMID 21173190, PMID 22409430, PMID 18238778, PMID 16460752, PMID 24549054, PMID 7772607, PMID 14702039, PMID 17974005